One subsystem of phaeogem Thalassiosira pseudonana, a genome-scale metabolic model of Thalassiosira pseudonana: 4 reactions and 28 genes.

1. chitinase
   chitin + H2O -> 2 a chitodextrin  (cytosol)
   Genes: (THAPSDRAFT_25449 and THAPSDRAFT_268234 and THAPS_10832) or (THAPSDRAFT_14875) or (THAPSDRAFT_5335) or (THAPS_26041 and THAPS_12594 and THAPSDRAFT_23986) or (THAPSDRAFT_24098 and THAPS_23615 and THAPS_6843 and THAPSDRAFT_21774 and THAPSDRAFT_21515 and THAPSDRAFT_3413 and THAPSDRAFT_21757 and THAPSDRAFT_5769) or (THAPS_263096) or (THAPSDRAFT_264577) or (THAPSDRAFT_270127) or (THAPSDRAFT_264602) or (THAPSDRAFT_261660) or (THAPS_263184) or (THAPSDRAFT_264576) or (THAPSDRAFT_262247) or (THAPSDRAFT_264902) or (THAPSDRAFT_264903)

2. chitinase
   a chitodextrin + H2O -> N,N'-diacetylchitobiose  (cytosol)
   Genes: (THAPS_263096) or (THAPSDRAFT_261660) or (THAPSDRAFT_264902) or (THAPSDRAFT_264903) or (THAPSDRAFT_270127) or (THAPSDRAFT_262247) or (THAPSDRAFT_264602)

3. 2-amino-2-deoxy-D-glucose-6-phosphate aminohydrolase (ketol isomerizing)
   α-D-glucosamine 6-phosphate + H2O <-> β-D-fructofuranose 6-phosphate + ammonium  (cytosol)
   Genes: THAPSDRAFT_37041

4. N-Acetyl-D-glucosamine amidohydrolase
   H2O + N-Acetyl-D-glucosamine <-> D-glucosamine + acetate  (cytosol)
   Genes: THAPSDRAFT_5053

Genes: THAPSDRAFT_25449, THAPSDRAFT_268234, THAPS_10832, THAPSDRAFT_14875, THAPSDRAFT_5335, THAPS_26041, THAPS_12594, THAPSDRAFT_23986, THAPSDRAFT_24098, THAPS_23615, THAPS_6843, THAPSDRAFT_21774, THAPSDRAFT_21515, THAPSDRAFT_3413, THAPSDRAFT_21757, THAPSDRAFT_5769, THAPS_263096, THAPSDRAFT_264577, THAPSDRAFT_270127, THAPSDRAFT_264602, THAPSDRAFT_261660, THAPS_263184, THAPSDRAFT_264576, THAPSDRAFT_262247, THAPSDRAFT_264902, THAPSDRAFT_264903, THAPSDRAFT_37041, THAPSDRAFT_5053

Subsystem: chitin degradation I (archaea)